Carbohydrate Metabolism in an organism or community that the file does not name
Subsystem of P1_C6 (Mvgnu/glyclact), a genome-scale metabolic model of an organism or community that the file does not name. It holds 7 reactions and 7 genes.
The model file names no subsystems; reactions are grouped by the subsystem or pathway that their identifiers have in BiGG, VMH, KEGG or MetaCyc, so a group may be only a fragment of its pathway.

reaction | equation | compartment | EC | gene rule | PMID
Acetolactate decarboxylase | (S)-2-Acetolactate + H+ => R Acetoin + CO2 | cytosol | 4.1.1.5 | BHEGOBKO_04338 | -
Acetate CoA ligase AMP-forming | Acetate + ATP => Acetyl adenylate + Diphosphate | cytosol | - | BHEGOBKO_03714 | -
Acetyl adenylate CoA ligase AMP-forming | Acetyl adenylate + CoA <=> Acetyl-CoA + AMP | cytosol | - | BHEGOBKO_03714 | -
N-acetyl-D-mannosamine kinase | N-Acetyl-D-mannosamine + ATP => N-Acetyl-D-mannosamine 6-phosphate + ADP + H+ | cytosol | - | BHEGOBKO_02021 | -
Catechol oxygen 2 3-oxidoreductasedecyclizing | Catechol + O2 => 2-Hydroxymuconate semialdehyde | cytosol | - | BHEGOBKO_04018 | -
Gluconokinase | ATP + D-Gluconate => 6-Phospho-D-gluconate + ADP + H+ | cytosol | - | BHEGOBKO_01725 | -
Phosphoglycolate phosphatase | 2-Phosphoglycolate + H2O => Glycolate + Phosphate | cytosol | - | BHEGOBKO_01847 or BHEGOBKO_05373 | -

Genes: BHEGOBKO_03714, BHEGOBKO_04338, BHEGOBKO_02021, BHEGOBKO_04018, BHEGOBKO_01725, BHEGOBKO_01847, BHEGOBKO_05373